A KEGG organism pathway
Organism: Mycobacterium tuberculosis F11 (Prokaryotes > Bacteria > Actinomycetota > Mycobacterium)
Projected from a reference pathway through KEGG orthologs, so not all of it need apply to this organism.

[Genes]
* TBFG_10945: hypothetical short-chain type dehydrogenase/reductase [K00076; EC 1.1.1.159]

This pathway is Secondary bile acid biosynthesis - Mycobacterium tuberculosis F11.
KEGG pathway mtf00121
Class: Metabolism > Lipid metabolism
